One subsystem of KBase model GCF_000025705.1, a genome-scale metabolic model of Sideroxydans lithotrophicus ES-1: 11 reactions and 9 genes.
The model file names no subsystems; reactions are grouped by the subsystem or pathway that their identifiers have in BiGG, VMH, KEGG or MetaCyc, so a group may be only a fragment of its pathway.

- NAD + L-Malate <-> NADH + Oxaloacetate + H+ in the cytosol. (S)-malate:NAD+ oxidoreductase (EC 1.1.1.299, 1.1.1.37), encoded by SLIT_RS09220.
- H2O + Acetyl-CoA + Oxaloacetate -> CoA + H+ + Citrate in the cytosol. acetyl-CoA:oxaloacetate C-acetyltransferase (thioester-hydrolysing) (EC 2.3.3.1, 2.3.3.16, 2.3.3.3), encoded by SLIT_RS09190.
- Citrate <-> H2O + cis-Aconitate in the cytosol. citrate hydro-lyase (cis-aconitate-forming) (EC 4.2.1.3, 4.2.1.4), encoded by SLIT_RS06495.
- Isocitrate <-> H2O + cis-Aconitate in the cytosol. isocitrate hydro-lyase (cis-aconitate-forming) (EC 4.2.1.3), encoded by SLIT_RS06495.
- ATP + CoA + Succinate <-> ADP + Phosphate + Succinyl-CoA in the cytosol. Succinate:CoA ligase (ADP-forming) (EC 6.2.1.5), encoded by SLIT_RS02620 and SLIT_RS02625.
- Succinyl-CoA + Dihydrolipoamide <-> CoA + S-Succinyldihydrolipoamide in the cytosol. succinyl-CoA:enzyme N6-(dihydrolipoyl)lysine S-succinyltransferase (EC 2.3.1.61), encoded by SLIT_RS09180.
- Lipoamide + 3-Carboxy-1-hydroxypropyl-ThPP <-> TPP + S-Succinyldihydrolipoamide in the cytosol. 3-Carboxy-1-hydroxypropyl-ThPP:lipoamde (EC 1.2.4.2), encoded by SLIT_RS09185.
- 2-Oxoglutarate + TPP + H+ -> CO2 + 3-Carboxy-1-hydroxypropyl-ThPP in the cytosol. 2-Oxoglutarate:Thiamin diphosphate 2-oxidoreductase(decarboxylating (EC 1.2.4.2), encoded by SLIT_RS09185.
- L-Malate <-> H2O + Fumarate in the cytosol. (S)-malate hydro-lyase (fumarate-forming) (EC 4.2.1.2), encoded by SLIT_RS06290.
- NADP + Isocitrate <-> NADPH + H+ + Oxalosuccinate in the cytosol. Isocitrate:NADP+ oxidoreductase (decarboxylating) (EC 1.1.1.42), encoded by SLIT_RS04835.
- H+ + Oxalosuccinate -> CO2 + 2-Oxoglutarate in the cytosol. oxalosuccinate carboxy-lyase (2-oxoglutarate-forming) (EC 1.1.1.42, 4.1.1.-), encoded by SLIT_RS04835.

Subsystem: Citrate cycle (TCA cycle)